One subsystem of AGORA2 Streptococcus mutans A19, a genome-scale metabolic model of Streptococcus mutans A19, version 2.01: 4 reactions and 8 genes.

reaction | equation | compartment | EC | gene rule | PMID
CDP-3,6-dideoxy-D-glucose 2-epimerase | CDP-3,6-dideoxy-D-glucose <=> CDP-3,6-dideoxy-D-mannose | cytosol | - | wecB or SMU58_RS02895 | -
Glucose-1-Phosphate Thymidylyltransferase | dTTP + D-Glucose 1-phosphate + proton => dTDP-glucose(2-) + Diphosphate | cytosol | 2.7.7.24 | rfbA or SMU58_RS02985 | -
DTDPglucose 4, 6-Dehydratase | dTDP-glucose(2-) => dTDP-4-dehydro-6-deoxy-alpha-D-glucose(2-) + Water | cytosol | 4.2.1.46 | WP_002282787.1 or SMU58_RS02975 | -
ATP:D-ribose-5-phosphate 1-phosphotransferase | ATP + alpha-D-Ribose 5-phosphate <=> ADP + proton + D-Ribose 1,5-bisphosphate | cytosol | - | I6L88_RS03990 or SMU58_RS08090 | -

Genes: wecB, SMU58_RS02895, rfbA, SMU58_RS02985, I6L88_RS03990, SMU58_RS08090, WP_002282787.1, SMU58_RS02975

Subsystem: Nucleotide sugar metabolism